Core_model_1_0_0_alpha (Subasree514/Flux_Simulations): Calvin-Benson-Bassham cycle
Organism: an organism or community that the file does not name
18 reactions.

1. F16ALDOLASE-RXN:Fructose-bisphosphate aldolase, EC 4.1.2.13
   FRUCTOSE-16-DIPHOSPHATE <-> DIHYDROXY-ACETONE-PHOSPHATE + Glyceraldehyde3-phosphate  (cytoplasm)

2. TRIOSEPISOMERIZATION-RXN:Triosephosphate isomerase, EC 5.3.1.1
   Glyceraldehyde3-phosphate <-> DIHYDROXY-ACETONE-PHOSPHATE  (cytoplasm)

3. F16ALDOLASE-RXN:Fructose-bisphosphate aldolase, EC 4.1.2.13
   FRUCTOSE-16-DIPHOSPHATE <-> Glyceraldehyde3-phosphate + DIHYDROXY-ACETONE-PHOSPHATE  (plastid)

4. SEDOBISALDOL-RXN:NIL, EC 4.1.2.-
   ERYTHROSE-4P + DIHYDROXY-ACETONE-PHOSPHATE -> D-SEDOHEPTULOSE-1-7-P2  (plastid)

5. SEDOHEPTULOSE-BISPHOSPHATASE-RXN:Sedoheptulose-bisphosphatase, EC 3.1.3.37
   H2O + D-SEDOHEPTULOSE-1-7-P2 -> Pi + D-SEDOHEPTULOSE-7-P  (plastid)

6. 1TRANSKETO-RXN:Transketolase, EC 2.2.1.1
   Glyceraldehyde3-phosphate + D-SEDOHEPTULOSE-7-P <-> XYLULOSE-5-PHOSPHATE + RIBOSE_5P  (plastid)

7. RIB5PISOM-RXN:Ribose 5-phosphate epimerase, EC 5.3.1.6
   RIBOSE_5P <-> RIBULOSE-5P  (plastid)

8. PHOSPHORIBULOKINASE-RXN:Phosphoribulokinase, EC 2.7.1.19
   RIBULOSE-5P + ATP -> D-RIBULOSE-15-P2 + ADP + H+  (plastid)

9. RIBULOSE-BISPHOSPHATE-CARBOXYLASE-RXN:Ribulose-bisphosphate carboxylase, EC 4.1.1.39
   CARBON-DIOXIDE + D-RIBULOSE-15-P2 + H2O -> 2 H+ + 2 3-Phosphoglycerate  (plastid)

10. PHOSGLYPHOS-RXN:Phosphoglycerate kinase, EC 2.7.2.3
   ATP + 3-Phosphoglycerate <-> 1,3-Bisphospho-D-glycerate + ADP  (plastid)

11. 1.2.1.13-RXN:Glyceraldehyde-3-phosphate dehydrogenase (NADP+) (phosphorylating)
   H+ + 1,3-Bisphospho-D-glycerate + NADPH -> Glyceraldehyde3-phosphate + NADP + Pi  (plastid)

12. 2TRANSKETO-RXN:Transketolase, EC 2.2.1.1
   XYLULOSE-5-PHOSPHATE + ERYTHROSE-4P <-> FRUCTOSE-6P + Glyceraldehyde3-phosphate  (plastid)

13. TRIOSEPISOMERIZATION-RXN:Triosephosphate isomerase, EC 5.3.1.1
   Glyceraldehyde3-phosphate <-> DIHYDROXY-ACETONE-PHOSPHATE  (plastid)

14. RIBULP3EPIM-RXN:ribulose phosphate 3-epimerase, EC 5.1.3.1
   RIBULOSE-5P <-> XYLULOSE-5-PHOSPHATE  (plastid)

15. F16BDEPHOS-RXN:Fructose-bisphosphatase, EC 3.1.3.11
   FRUCTOSE-16-DIPHOSPHATE + H2O -> FRUCTOSE-6P + Pi  (cytoplasm)

16. F16BDEPHOS-RXN:Fructose-bisphosphatase, EC 3.1.3.11
   FRUCTOSE-16-DIPHOSPHATE + H2O -> Pi + FRUCTOSE-6P  (plastid)

17. PHOSGLYPHOS-RXN:Phosphoglycerate kinase, EC 2.7.2.3
   3-Phosphoglycerate + ATP <-> ADP + 1,3-Bisphospho-D-glycerate  (cytoplasm)

18. RIBULP3EPIM-RXN:ribulose phosphate 3-epimerase, EC 5.1.3.1
   RIBULOSE-5P <-> XYLULOSE-5-PHOSPHATE  (cytoplasm)